1322.0 (lanl/friendlyNets): Galactose metabolism
Organism: Blautia hansenii
12 reactions and 15 genes.
The model file names no subsystems; reactions are grouped by the subsystem or pathway that their identifiers have in BiGG, VMH, KEGG or MetaCyc, so a group may be only a fragment of its pathway.

- D-Tagatose 6-phosphate + ATP → D-Tagatose 1,6-biphosphate + ADP + H+ in the cytosol. ATP:D-tagatose-6-phosphate 1-phosphotransferase (EC 2.7.1.11, 2.7.1.144, 2.7.1.56), encoded by WP_004223089.1 or WP_022239695.1 or WP_022239996.1 or WP_270387330.1.
- UDP-glucose ⇌ UDP-galactose in the cytosol. UDPglucose 4-epimerase (EC 5.1.3.2), encoded by WP_022239544.1.
- UDP-galactose ⇌ UDP-D-galacto-1,4-furanose in the cytosol. UDP-D-galactopyranose furanomutase (EC 5.4.99.9), encoded by WP_270387954.1.
- UDP-glucose + D-Galactose 1-phosphate ⇌ UDP-galactose + Glucose-1-phosphate in the cytosol. UDPglucose:alpha-D-galactose-1-phosphate uridylyltransferase (EC 2.7.7.12), encoded by WP_040351134.1.
- N-Acetyl-D-galactosamine 6-phosphate + H2O ⇌ D-Galactosamine 6-phosphate + Acetate in the cytosol. N-Acetyl-D-galactosamine 6-phosphate amidohydrolase (EC 3.5.1.25), encoded by WP_009246847.1 or WP_270388176.1.
- Stachyose + H2O → Galactose + Melitose in the cytosol. a-galactosidase (stachyose) (EC 3.2.1.22), encoded by WP_270387655.1 or WP_270387794.1.
- H2O + Melibiose ⇌ D-Glucose + Galactose in the cytosol. melibiose galactohydrolase (EC 3.2.1.22), encoded by WP_270387655.1 or WP_270387794.1.
- ATP + Galactose → ADP + H+ + D-Galactose 1-phosphate in the cytosol. ATP:D-galactose 1-phosphotransferase (EC 2.7.1.6), encoded by WP_270388291.1 or WP_117467508.1.
- D-Galactose 1-phosphate + UTP → PPi + UDP-galactose in the cytosol. UTP:alpha-D-galactose-1-phosphate uridylyltransferase (EC 2.7.7.10), encoded by WP_040351134.1.
- Melitose + H2O → Sucrose + Galactose in the cytosol. Raffinose galactohydrolase (EC 3.2.1.22), encoded by WP_270387655.1 or WP_270387794.1.
- Sucrose + H2O → D-Glucose + D-Fructose in the cytosol. sucrose glucohydrolase (EC 3.2.1.10, 3.2.1.20, 3.2.1.48), encoded by WP_022239011.1 or WP_004221311.1.
- Manninotriose + H2O → Galactose + Melibiose in the cytosol. rxn03838 (EC 3.2.1.22), encoded by WP_270387655.1 or WP_270387794.1.